L-arginine degradation IX (arginine:pyruvate transaminase pathway) in Stanieria cyanosphaera
Subsystem of Stanieria-Cyanosphaera (paromita98/RECONSTRUCTION-OF-GENOME-SCALE-METABOLIC-MODEL), a genome-scale metabolic model of Stanieria cyanosphaera. It holds 4 reactions.

1. L-arginine:pyruvate aminotransferase, EC 2.6.1.84
   Pyruvate + L-Arginine ⇌ L-Alanine + 2-Oxo-5-guanidinopentanoate  (cytosol)
   KEGG R08197; MetaNetX MNXR96038

2. 2-oxo-5-Guanidinopentanoate carboxy-lyase, EC 4.1.1.75
   H+ + 2-Oxo-5-guanidinopentanoate → CO2 + 4-Guanidinobutanal  (cytosol)
   KEGG R03178; MetaNetX MNXR102132

3. 4-Guanidinobutanal:NAD+ 1-oxidoreductase, EC 1.2.1.54
   H2O + NAD + 4-Guanidinobutanal ⇌ 2 H+ + NADH + 4-Guanidinobutanoate  (cytosol)
   KEGG R03177; MetaNetX MNXR100083

4. 4-Guanidinobutanoate amidinohydrolase, EC 3.5.3.7
   H2O + 4-Guanidinobutanoate → Urea + GABA  (cytosol)
   KEGG R01990; MetaNetX MNXR100467